2751_or_mb1_mdr_rdr_dp_mb2_lib_bz_fix (JorgeAEP/JorgeEspejel_MasterThesis): Butanoate metabolism
Organism: an organism or community that the file does not name
15 reactions and 19 genes.
The model file names no subsystems; reactions are grouped by the subsystem or pathway that their identifiers have in BiGG, VMH, KEGG or MetaCyc, so a group may be only a fragment of its pathway.

1. AAAN
   Acetaldehyde + Acetyl-CoA + H+ + NADH <=> S-acetoin + CoA + NAD+  (cytosol)
   Genes: MPMADM_00948

2. 3-HYDROXYBUTYRATE-DEHYDROGENASE-RXN (BDH), EC 1.1.1.30
   (R)-3-Hydroxybutanoate + NAD+ <=> Acetoacetate + H+ + NADH  (cytosol)
   Genes: MPMADM_03408
   Rhea 20521, 20522; KEGG R01361; MetaNetX MNXR96232

3. R R  butanediol dehydrogenase (BTDD_RR), EC 1.1.1.4
   R R 2 3 Butanediol + NAD+ <=> R Acetoin + H+ + NADH  (cytosol)
   Genes: MPMADM_02319 or MPMADM_02891
   MetaNetX MNXR96327

4. Acetoin dehydrogenase (ACTD), EC 1.1.1.303
   R Acetoin + NAD+ => Diacetyl + H+ + NADH  (cytosol)
   Genes: MPMADM_02627 or MPMADM_04530
   Rhea 22900, 22901; KEGG R02855; MetaNetX MNXR95419

5. ACTD_1
   Diacetyl + NADH + H+ => R Acetoin + NAD+  (cytosol)
   Genes: MPMADM_04568

6. Acetoin dehydrogenase (ACTDa)
   R Acetoin + NADP+ => Diacetyl + H+ + NADPH  (cytosol)
   Genes: MPMADM_04530
   KEGG R02856; MetaNetX MNXR95421

7. SAOR
   Diacetyl + NADH + H+ => S-acetoin + NAD+  (cytosol)
   Genes: MPMADM_04568

8. Butanol synthase (BTS), EC 1.1.1.-
   Butanal + H+ + NADH <=> 1-Butanol + NAD+  (cytosol)
   Genes: MPMADM_01382 or MPMADM_01944 or MPMADM_03621 or MPMADM_04478 or MPMADM_05568
   Rhea 33199, 33200; KEGG R03544; MetaNetX MNXR95728

9. Butanol synthase (NADPH) (BTS_nadph), EC 1.1.1.-, 1.1.1.1, 1.1.1.188, 1.1.1.2, 1.1.1.21
   Butanal + H+ + NADPH => 1-Butanol + NADP+  (cytosol)
   Genes: MPMADM_02970
   KEGG R03545; MetaNetX MNXR95729

10. Butyrate kinase (BUTKr), EC 2.7.2.7
   ATP + Butyrate (n-C4:0) <=> ADP + Butanoyl phosphate  (cytosol)
   Genes: MPMADM_01352
   MetaNetX MNXR96349

11. Phosphate butyryltransferase (PBUTT), EC 2.3.1.19
   Butanoyl-CoA + Phosphate <=> Butanoyl phosphate + CoA  (cytosol)
   Genes: MPMADM_00584 or MPMADM_01350
   Rhea 20892, 20893; KEGG R01174; MetaNetX MNXR102390

12. 3-Hydroxybutanoyl-CoA:NADP+ oxidoreductase (HBCO_nadp), EC 1.1.1.157, 1.1.1.35
   Acetoacetyl-CoA + H+ + NADPH <=> (S)-3-Hydroxybutanoyl-CoA + NADP+  (cytosol)
   Genes: MPMADM_03387
   Rhea 16197, 16198; KEGG R01976; MetaNetX MNXR100565

13. HCO3 equilibration reaction (HCO3E), EC 4.2.1.1
   CO2 + H2O <=> H+ + Bicarbonate  (cytosol)
   Genes: MPMADM_03136 (can also be spontaneous)
   Rhea 10748, 10749; KEGG R00132, R10092; MetaNetX MNXR100482

14. T2ECR
   Crotonoyl-CoA + H+ + NADPH => Butanoyl-CoA + NADP+  (cytosol)
   Genes: MPMADM_02414

15. VACOAI_2
   4 H+ + Vinylacetyl-CoA <=> Crotonyl-CoA  (cytosol)